CoA Biosynthesis in Homo sapiens
Subsystem of mcadre_results (LewisLabUCSD/iCHO3K), a genome-scale metabolic model of Homo sapiens. It holds 6 reactions and 7 genes.

1. pantothenate kinase (PNTK), EC 2.7.1.33
   ATP + (R)-Pantothenate => D-4'-Phosphopantothenate + ADP + H+  (cytosol)
   Genes: (PANK3) or (PANK2) or (PANK1) or (PANK1) or (PANK2) or (PANK1) or (PANK2) or (PANK2) or (PANK4)

2. phosphopantothenate-cysteine ligase (PPNCL3), EC 6.3.2, 6.3.2.5
   D-4'-Phosphopantothenate + ATP + L-Cysteine => N-((R)-4-Phosphopantothenoyl)-L-cysteine + AMP + H+ + Diphosphate  (cytosol)
   Genes: PPCS

3. phosphopantothenoylcysteine decarboxylase (PPCDC), EC 4.1.1.36
   N-((R)-4-Phosphopantothenoyl)-L-cysteine + H+ => CO2 + Pantetheine 4'-phosphate  (cytosol)
   Genes: PPCDC

4. pantetheine-phosphate adenylyltransferase (PTPAT)
   ATP + H+ + Pantetheine 4'-phosphate <=> Dephospho-CoA + Diphosphate  (cytosol)
   Genes: COASY

5. dephospho-CoA kinase (DPCOAK), EC 2.7.1.24
   ATP + Dephospho-CoA => ADP + CoA + H+  (cytosol)
   Genes: COASY

6. pantothenate kinase (mitochondrial) (PNTKm), EC 2.7.1.33
   ATP + (R)-Pantothenate => D-4'-Phosphopantothenate + ADP + H+  (mitochondrion)
   Genes: PANK2